One subsystem of Skeletal Muscle ['T3(81403)'] (ACabbia/tissueModels-distance), a genome-scale metabolic model of an organism or community that the file does not name: 23 reactions and 45 genes.
The model file names no subsystems; reactions are grouped by the subsystem or pathway that their identifiers have in BiGG, VMH, KEGG or MetaCyc, so a group may be only a fragment of its pathway.

- ATP(4-) + coenzyme A(4-) + propionate -> ADP(3-) + phosphate + propionyl-CoA(4-) in the cytoplasm. acetate-CoA ligase (ADP-forming) (EC 6.2.1.13), encoded by HGNC:15814.
- N-acetyl-D-glucosamine 6-phosphate(2-) + H2O -> acetate + D-glucosamine 6-phosphate in the cytoplasm. N-acetylglucosamine-6-phosphate deacetylase (EC 3.5.1.25), encoded by HGNC:24262.
- D-glucosamine 6-phosphate + H2O -> D-fructose 6-phosphate(2-) + ammonium in the cytoplasm. glucosamine-6-phosphate deaminase (EC 3.5.99.6), encoded by HGNC:21526 or HGNC:4417.
- D-mannose 6-phosphate <-> D-fructose 6-phosphate(2-) in the cytoplasm. mannose-6-phosphate isomerase (EC 5.3.1.8), encoded by HGNC:7216.
- methanol + NAD(1-) <-> formaldehyde + H+ + NADH(2-) in the cytoplasm. alcohol dehydrogenase (methanol) (EC 1.1.1.244), encoded by HGNC:16354 or (HGNC:249 and HGNC:250) or (HGNC:249 and HGNC:251) or HGNC:249 or (HGNC:250 and HGNC:251) or HGNC:250 or HGNC:251 or HGNC:252 or HGNC:253 or HGNC:255 or HGNC:256 or HGNC:28697.
- aldehydo-N-acetyl-D-mannosamine + ATP(4-) -> N-acetyl-D-mannosamine 6-phosphate(2-) + ADP(3-) + H+ in the cytoplasm. N-acetyl-D-mannosamine kinase (EC 2.7.1.60), encoded by HGNC:17174 or HGNC:23657.
- ATP(4-) + 2-deoxy-D-ribose -> 2-deoxy-D-ribose 5-phosphate(2-) + ADP(3-) + H+ in the cytoplasm. Deoxyribokinase (EC 2.7.1.15), encoded by HGNC:30325.
- 2-deoxy-D-ribose 5-phosphate(2-) -> acetaldehyde + glyceraldehyde 3-phosphate(2-) in the cytoplasm. deoxyribose-phosphate aldolase (EC 4.1.2.4), encoded by HGNC:24269.
- acetaldehyde + H2O + NAD(1-) -> acetate + 2 H+ + NADH(2-) in the cytoplasm. aldehyde dehydrogenase (acetaldehyde, NAD) (EC 1.2.1.3, 1.2.1.5), encoded by HGNC:15472 or HGNC:402 or HGNC:403 or HGNC:405 or HGNC:407 or HGNC:409 or HGNC:410 or HGNC:411 or HGNC:412 or HGNC:877.
- acetaldehyde + H2O + NADP(3-) -> acetate + 2 H+ + NADPH(4-) in the cytoplasm. aldehyde dehydrogenase (acetaldehyde, NADP) (EC 1.2.1.-, 1.2.1.4, 1.2.1.5), encoded by HGNC:15472 or HGNC:403 or HGNC:405 or HGNC:407 or HGNC:410 or HGNC:411 or HGNC:412.
- H+ + 3-hydroxypyruvate + NADPH(4-) -> D-glycerate + NADP(3-) in the cytoplasm. Hydroxypyruvate reductase (NADPH) (EC 1.1.1, 1.1.1.79, 1.1.1.81), encoded by HGNC:4570.
- H+ + (R)-lactaldehyde + NADPH(4-) -> (R)-propane-1,2-diol + NADP(3-) in the cytoplasm. Propane-1,2-diol:NADP+ 1-oxidoreductase (EC 1.1.1), encoded by HGNC:380 or HGNC:381 or HGNC:389.
- ATP(4-) + glycerol -> ADP(3-) + sn-glycerol 3-phosphate(2-) + H+ in the cytoplasm. glycerol kinase (EC 2.7.1.30), encoded by HGNC:4289 or HGNC:4291.
- ATP(4-) + D-mannose -> ADP(3-) + H+ + D-mannose 6-phosphate in the cytoplasm. hexokinase (D-mannose:ATP) (EC 2.7.1.1, 2.7.1.7), encoded by HGNC:23302 or HGNC:4195 or HGNC:4922 or HGNC:4923 or HGNC:4925.
- D-mannose 1-phosphate <-> D-mannose 6-phosphate in the cytoplasm. phosphomannomutase (EC 5.4.2.8), encoded by HGNC:8906 or HGNC:9114 or HGNC:9115.
- ATP(4-) + D-fructose -> ADP(3-) + D-fructose 6-phosphate(2-) + H+ in the cytoplasm. hexokinase (D-fructose:ATP) (EC 2.7.1.1, 2.7.1.4), encoded by HGNC:23302 or HGNC:4195 or HGNC:4922 or HGNC:4923 or HGNC:4925.
- H2O + (S)-lactaldehyde + NAD(1-) -> 2 H+ + (S)-lactate + NADH(2-) in the cytoplasm. lactaldehyde dehydrogenase (EC 1.2.1.22), encoded by HGNC:15472 or HGNC:402 or HGNC:403 or HGNC:405 or HGNC:409 or HGNC:410 or HGNC:411 or HGNC:412 or HGNC:877.
- ATP(4-) + coenzyme A(4-) + phenylacetate -> AMP(2-) + phenylacetyl-CoA(4-) + diphosphate(3-) in the cytoplasm. phenylacetate-CoA ligase (EC 6.2.1.30), no gene assigned.
- alpha-D-ribose 1-phosphate(2-) <-> alpha-D-ribofuranose 5-phosphate in the cytoplasm. phosphopentomutase (EC 5.4.2, 5.4.2.2, 5.4.2.7), encoded by HGNC:8905 or HGNC:8906.
- ATP(4-) + D-ribose -> ADP(3-) + H+ + alpha-D-ribofuranose 5-phosphate in the cytoplasm. ribokinase (EC 2.7.1.15), encoded by HGNC:30325.
- UDP-D-glucose(2-) <-> UDP-D-galactose(2-) in the cytoplasm. UDPglucose 4-epimerase (EC 5.1.3.2), encoded by HGNC:4116.
- alpha-D-galactose 1-phosphate(2-) + UDP-D-glucose(2-) <-> alpha-D-glucose 1-phosphate(2-) + UDP-D-galactose(2-) in the cytoplasm. UDPglucose--hexose-1-phosphate uridylyltransferase (EC 2.7.7.12), encoded by HGNC:4135.
- alpha-D-glucose 1-phosphate(2-) <-> D-glucopyranose 6-phosphate(2-) in the cytoplasm. phosphoglucomutase (EC 5.4.2.2, 5.4.2.5, 5.4.2.8), encoded by HGNC:8905 or HGNC:8906.

Subsystem: Alternate Carbon Metabolism